L-leucine degradation IV (Stickland reaction) in an organism or community that the file does not name
Subsystem of filtered-Reactions.tbl (DriesClose/Validation-PaRMMoSaHN), a genome-scale metabolic model of an organism or community that the file does not name. It holds 3 reactions and 1 gene.

1. L-Leucine:2-oxoglutarate aminotransferase, EC 2.6.1.42
   2-Oxoglutarate + L-Leucine <-> L-Glutamate + 4MOP  (cytosol)
   Genes: EABAIN_06920
   KEGG R01090; MetaNetX MNXR96229

2. L-Valine:2-oxoglutarate aminotransferase, EC 2.6.1.42
   2-Oxoglutarate + L-Valine <-> L-Glutamate + 3-Methyl-2-oxobutanoate  (cytosol)
   Genes: EABAIN_06920
   KEGG R01214; MetaNetX MNXR96230

3. L-Isoleucine:2-oxoglutarate aminotransferase, EC 2.6.1.42
   2-Oxoglutarate + L-Isoleucine <-> L-Glutamate + 3MOP  (cytosol)
   Genes: EABAIN_06920
   KEGG R02199; MetaNetX MNXR96228